AGORA2 Streptococcus sanguinis SK405: Glutamate metabolism
Organism: Streptococcus sanguinis SK405
8 reactions and 9 genes.

- D-Glutamate <=> 5-Oxo-D-proline + H2O in the cytosol. D-Glutamate hydro-lyase (cyclizing), encoded by HMPREF9390_RS08580 or pheA.
- D-Glutamate <=> L-glutamate in the cytosol. glutamate racemase (EC 5.1.1.3), encoded by 888817.3.45.peg. MetaNetX MNXR31606.
- 2-Oxoglutarate + L-alanine <=> L-glutamate + Pyruvate in the cytosol. L-Alanine Transaminase (EC 2.6.1.2), encoded by 888817.3.1190.peg. Rhea 19456; KEGG R00258; MetaNetX MNXR95698.
- ATP + L-glutamate + H+ <=> ADP + L-Glutamyl 1-phosphate in the cytosol. ATP:L-glutamate 1-phosphotransferase, encoded by DQM63_RS10060 or HMPREF9390_RS00740.
- ATP + L-glutamate + Ammonium => ADP + L-glutamine + H+ + phosphate in the cytosol. Glutamine Synthetase (EC 6.3.1.2), encoded by 888817.3.1919_18.peg. Rhea 16172; KEGG R00253; MetaNetX MNXR100024.
- 2 L-glutamate + NADP+ <=> 2-Oxoglutarate + L-glutamine + H+ + NADPH in the cytosol. L-Glutamate:NADP+ oxidoreductase (transaminating) (EC 1.4.1.13), encoded by HMPREF9390_RS09835 and unknown gene. MetaNetX MNXR31609.
- L-glutamate + H2O + NADP+ <=> 2-Oxoglutarate + H+ + NADPH + Ammonium in the cytosol. glutamate dehydrogenase (NADP) (EC 1.4.1.4), encoded by 888817.3.1860_8.peg. MetaNetX MNXR82980.
- 1-Pyrroline-5-carboxylate + 2 H2O + NAD+ => L-glutamate + H+ + NADH in the cytosol. 1-pyrroline-5-carboxylate dehydrogenase (EC 1.5.1.12), no gene assigned. MetaNetX MNXR69619.

Genes: 888817.3.1190.peg, DQM63_RS10060, HMPREF9390_RS00740, 888817.3.1919_18.peg, 888817.3.1860_8.peg, HMPREF9390_RS08580, pheA, HMPREF9390_RS09835, 888817.3.45.peg